One subsystem of 06_mko_excel_model (xinlia/BuildGEM), a genome-scale metabolic model of Methylomonas koyamae: 9 reactions.
The model file names no subsystems; reactions are grouped by the subsystem or pathway that their identifiers have in BiGG, VMH, KEGG or MetaCyc, so a group may be only a fragment of its pathway.

- S-Adenosyl-L-homocysteine + H2O => S-Ribosyl-L-homocysteine + Adenine in the cytosol. S-adenosylhomocysteine nucleosidase (EC 3.2.2.9), no gene assigned. Rhea 17805, 17806; KEGG R00194; MetaNetX MNXR95625.
- 1,2-Dihydroxy-5-(methylthio)pent-1-en-3-one + O2 => Carbon monoxide + 3-methylthiopropionate + Formate + H+ in the cytosol. Acireductone dioxygenase (EC 1.13.11.53), no gene assigned. Rhea 14161, 14162; KEGG R07363; MetaNetX MNXR95228.
- S-Adenosyl-L-homocysteine + H2O => Adenosine + L-Homocysteine in the cytosol. Adenosylhomocysteinase (EC 3.3.1.1), no gene assigned. Rhea 21708, 21709; KEGG R00192; MetaNetX MNXR95492.
- 5-Methyltetrahydrofolate + L-Homocysteine => L-Methionine + H+ + 5,6,7,8-Tetrahydrofolate in the cytosol. Methionine synthase (EC 2.1.1.13), no gene assigned. Rhea 11172, 11173; KEGG R00946; MetaNetX MNXR101481.
- ATP + H2O + L-Methionine => S-Adenosyl-L-methionine + Phosphate + Diphosphate in the cytosol. Methionine adenosyltransferase (EC 2.5.1.6), no gene assigned. Rhea 21080, 21081; KEGG R00177; MetaNetX MNXR101407.
- 5 Methyltetrahydropteroyltri L glutamate C25H36N8O12 + L-Homocysteine => Tetrahydropteroyltri L glutamate C24H34N8O12 + L-Methionine in the cytosol. 5 methyltetrahydropteroyltriglutamate homocysteine S methyltransferase (EC 2.1.1.14), no gene assigned. Rhea 21196, 21197; KEGG R04405; MetaNetX MNXR101555.
- L-Homoserine + Acetyl-CoA => O Acetyl L homoserine + CoA in the cytosol. Homoserine O trans acetylase (EC 2.3.1.31), no gene assigned. Rhea 13701, 13702; KEGG R01776; MetaNetX MNXR100736.
- L-Homoserine + Succinyl-CoA => O-Succinyl-L-homoserine + CoA in the cytosol. Homoserine O-succinyltransferase (EC 2.3.1.46), no gene assigned. Rhea 22008, 22009; KEGG R01777; MetaNetX MNXR100741.
- Hydrogen sulfide + O-Succinyl-L-homoserine => L-Homocysteine + Succinate in the cytosol. O succinylhomoserine lyase  H2S (EC 2.5.1.-, 2.5.1.48), no gene assigned. Rhea 27826, 27827; KEGG R01288; MetaNetX MNXR104382.

Subsystem: Methionine Metabolism